# De Novo Triacylglycerol Biosynthesis TG(14:0/14:0/18:3(9Z,12Z,15Z)) (SMP0072662, PW073678)

Organism: Bos taurus
Category: Metabolic

## Summary
A triglyceride (TG, triacylglycerol, TAG, or triacylglyceride) is an ester derived from glycerol and three fatty acids. Triglycerides are the main constituents of body fat in humans and other animals, as well as vegetable fat. They are also present in the blood to enable the bidirectional transference of adipose fat and blood glucose from the liver, and are a major component of human skin oils (Wikipedia). De novo biosynthesis of triglycerides is also known as the phosphatidic acid pathway, and it is mainly associated with the liver and adipose tissue. All membrane-localized enzymes are coloured dark green in the image. First, dihydroxyacetone phosphate (or glycerone phosphate) from glycolysis is used by the cytosolic enzyme glycerol-3-phosphate dehydrogenase [NAD(+)] to synthesize sn-glycerol 3-phosphate. Second, the mitochondrial outer membrane enzyme glycerol-3-phosphate acyltransferase esterifies an acyl-group to the sn-1 position of sn-glycerol 3-phosphate to form 1-acyl-sn-glycerol 3-phosphate (lysophosphatidic acid or LPA). The next three steps are localized to the endoplasmic reticulum membrane. The enzyme 1-acyl-sn-glycerol-3-phosphate acyltransferase converts LPA into phosphatidic acid (1,2-diacyl-sn-glycerol 3-phosphate) by esterifying an acyl-group to the sn-2 position of the glycerol backbone. Next, magnesium-dependent phosphatidate phosphatase catalyzes the conversion of phosphatidic acid into diacylglycerol. Last, the enzyme diacylglycerol O-acyltransferase synthesizes triacylglycerol from diacylglycerol and a fatty acyl-CoA.

## Reactions and transport
1. NADH + Dihydroxyacetone phosphate + Hydrogen Ion => NAD + Glycerol 3-phosphate; catalysed by Glycerol-3-phosphate dehydrogenase [NAD(+)], cytoplasmic (GPD1)
2. Tetradecanoyl-CoA + Glycerol 3-phosphate => Coenzyme A + LPA(14:0/0:0); catalysed by Dihydroxyacetone phosphate acyltransferase (GNPAT)
3. Transport: LPA(14:0/0:0) [Mitochondrial Outer Membrane] => LPA(14:0/0:0) [Endoplasmic Reticulum Membrane]
4. LPA(14:0/0:0) + Tetradecanoyl-CoA => Coenzyme A + PA(14:0/14:0); catalysed by 1-acyl-sn-glycerol-3-phosphate acyltransferase alpha (AGPAT1)
5. PA(14:0/14:0) + Water => DG(14:0/14:0/0:0) + Phosphate; catalysed by Lipin 1 (LPIN1)
6. DG(14:0/14:0/0:0) + alpha-Linolenoyl-CoA => Coenzyme A + TG(14:0/14:0/18:3(9Z,12Z,15Z)); catalysed by Diacylglycerol O-acyltransferase 1 (DGAT1)

## Linked pathways
Glycolysis via Dihydroxyacetone phosphate

## Proteins
Glycerol-3-phosphate dehydrogenase [NAD(+)], cytoplasmic (GPD1, Q5EA88); Dihydroxyacetone phosphate acyltransferase (GNPAT, A4IF87); Lipin 1 (LPIN1, E1BPE8); Diacylglycerol O-acyltransferase 1 (DGAT1, Q8MK44); 1-acyl-sn-glycerol-3-phosphate acyltransferase alpha (AGPAT1, Q95JH2)

## Metabolites
Coenzyme A; DG(14:0/14:0/0:0); Dihydroxyacetone phosphate; Glycerol 3-phosphate; Hydrogen Ion; LPA(14:0/0:0); NAD; NADH; PA(14:0/14:0); Phosphate; TG(14:0/14:0/18:3(9Z,12Z,15Z)); Tetradecanoyl-CoA; Water; alpha-Linolenoyl-CoA